# Biosynthesis of secondary metabolites - Thermosphaera aggregans
KEGG pathway tag01110
Organism: Thermosphaera aggregans (Prokaryotes > Archaea > Thermoproteota > Thermosphaera)
Projected from a reference pathway through KEGG orthologs, so not all of it need apply to this organism.
Class: Pathway map

[C5 isoprenoid biosynthesis, mevalonate pathway, archaea (module M00849, complete in this genome)]
1. Acetyl-CoA <=> Acetoacetyl-CoA. 2 Acetyl-CoA <=> CoA + Acetoacetyl-CoA (R00238, EC 2.3.1.9). Catalysed by acetyl-CoA C-acetyltransferase: Tagg_0421.
2. Acetoacetyl-CoA + Acetyl-CoA <=> (S)-3-Hydroxy-3-methylglutaryl-CoA. (S)-3-Hydroxy-3-methylglutaryl-CoA + CoA <=> Acetyl-CoA + H2O + Acetoacetyl-CoA (R01978, EC 2.3.3.10). Catalysed by hydroxymethylglutaryl-CoA synthase: Tagg_0696.
3. (S)-3-Hydroxy-3-methylglutaryl-CoA <=> (R)-Mevalonate. (R)-Mevalonate + CoA + 2 NAD+ <=> (S)-3-Hydroxy-3-methylglutaryl-CoA + 2 NADH + 2 H+ (R02081, EC 1.1.1.88). Catalysed by hydroxymethylglutaryl-CoA reductase: Tagg_0332.
4. (R)-Mevalonate <=> (R)-5-Phosphomevalonate. ATP + (R)-Mevalonate <=> ADP + (R)-5-Phosphomevalonate (R02245, EC 2.7.1.36). Catalysed by mevalonate kinase: Tagg_0317.
5. (R)-5-Phosphomevalonate <=> trans-Anhydromevalonate 5-phosphate. (R)-5-Phosphomevalonate <=> trans-Anhydromevalonate 5-phosphate + H2O (R12894, EC 4.2.1.182). Catalysed by phosphomecalonate degydratase small subunit: Tagg_1154; phosphomecalonate degydratase large subunit: Tagg_1155.
6. trans-Anhydromevalonate 5-phosphate <=> Isopentenyl phosphate. trans-Anhydromevalonate 5-phosphate <=> Isopentenyl phosphate + CO2 (R12895, EC 4.1.1.126). Catalysed by flavin prenyltransferase: Tagg_1180; anhydromevalonate phosphate decarboxylase: Tagg_1156.
7. From the product of step 3: (R)-Mevalonate <=> (R)-Mevalonate 3-phosphate. Reaction R10779. No gene is listed for this step.
8. (R)-Mevalonate 3-phosphate <=> (R)-Mevalonate 3,5-bisphosphate. Reaction R10780. No gene is listed for this step.
9. (R)-Mevalonate 3,5-bisphosphate <=> Isopentenyl phosphate. Reaction R10781. No gene is listed for this step.
10. Isopentenyl phosphate <=> Isopentenyl diphosphate. ATP + Isopentenyl phosphate <=> ADP + Isopentenyl diphosphate (R10093, EC 2.7.4.26). Catalysed by isopentenyl phosphate kinase: Tagg_1081.
11. Isopentenyl diphosphate <=> Dimethylallyl diphosphate (R01123, EC 5.3.3.2). Catalysed by isopentenyl-diphosphate Delta-isomerase: Tagg_1387.

[dTDP-L-Rha biosynthesis, Glc-1P => dTDP-L-Rha (module M00793, complete in this genome)]
1. D-Glucose 1-phosphate <=> dTDP-glucose. dTTP + D-Glucose 1-phosphate <=> Diphosphate + dTDP-glucose (R02328, EC 2.7.7.24). Catalysed by glucose-1-phosphate thymidylyltransferase: Tagg_0563; UDP-N-acetylglucosamine diphosphorylase / glucose-1-phosphate thymidylyltransferase / UDP-N-acetylgalactosamine diphosphorylase / glucosamine-1-phosphate N-acetyltransferase / galactosamine-1-phosphate N-acetyltransferase: Tagg_1347.
2. dTDP-glucose <=> dTDP-4-oxo-6-deoxy-D-glucose. dTDP-glucose <=> dTDP-4-oxo-6-deoxy-D-glucose + H2O (R06513, EC 4.2.1.46). Catalysed by dTDP-glucose 4,6-dehydratase: Tagg_0562.
3. dTDP-4-oxo-6-deoxy-D-glucose <=> dTDP-4-dehydro-beta-L-rhamnose (R06514, EC 5.1.3.13). Catalysed by dTDP-4-dehydrorhamnose 3,5-epimerase: Tagg_0560.
4. dTDP-4-dehydro-beta-L-rhamnose <=> dTDP-L-rhamnose. dTDP-L-rhamnose + NADP+ <=> dTDP-4-dehydro-beta-L-rhamnose + NADPH + H+ (R02777, EC 1.1.1.133). Catalysed by dTDP-4-dehydrorhamnose reductase: Tagg_0561.

[C10-C20 isoprenoid biosynthesis, bacteria (module M00364, complete in this genome)]
1. Dimethylallyl diphosphate + Isopentenyl diphosphate <=> Geranyl diphosphate. Dimethylallyl diphosphate + Isopentenyl diphosphate <=> Diphosphate + Geranyl diphosphate (R01658, EC 2.5.1.1). Catalysed by geranylgeranyl diphosphate synthase, type I: Tagg_1070.
2. Geranyl diphosphate + Isopentenyl diphosphate <=> trans,trans-Farnesyl diphosphate. Geranyl diphosphate + Isopentenyl diphosphate <=> Diphosphate + trans,trans-Farnesyl diphosphate (R02003, EC 2.5.1.10). Catalysed by geranylgeranyl diphosphate synthase, type I: Tagg_1070.
3. trans,trans-Farnesyl diphosphate + Isopentenyl diphosphate <=> Geranylgeranyl diphosphate. trans,trans-Farnesyl diphosphate + Isopentenyl diphosphate <=> Diphosphate + Geranylgeranyl diphosphate (R02061, EC 2.5.1.29). Catalysed by geranylgeranyl diphosphate synthase, type I: Tagg_1070.

[Further reactions]
- L-Glutamate <=> L-Glutamyl-tRNA(Glu). tRNA(Glu) + L-Glutamate + ATP <=> L-Glutamyl-tRNA(Glu) + Diphosphate + AMP (R05578, EC 6.1.1.17). Catalysed by glutamyl-tRNA synthetase: Tagg_1385.
- D-Ribulose 1,5-bisphosphate <=> 2-Phosphoglycolate + 3-Phospho-D-glycerate. D-Ribulose 1,5-bisphosphate + Oxygen <=> 3-Phospho-D-glycerate + 2-Phosphoglycolate (R03140, EC 4.1.1.39). Catalysed by ribulose-bisphosphate carboxylase large chain: Tagg_0906.
- 2-Phosphoglycolate <=> Glycolate. 2-Phosphoglycolate + H2O <=> Glycolate + Orthophosphate (R01334, EC 3.1.3.18). Catalysed by phosphoglycolate phosphatase: Tagg_0061, Tagg_0483, Tagg_1100; phosphoglycolate phosphatase: Tagg_0060.
- Glyoxylate + L-Glutamate <=> 2-Oxoglutarate + Glycine. Glycine + 2-Oxoglutarate <=> Glyoxylate + L-Glutamate (R00372, EC 2.6.1.-). Catalysed by 2-aminoadipate transaminase: Tagg_0435, Tagg_0692.
- Glycine <=> L-Serine. 5,10-Methylenetetrahydrofolate + Glycine + H2O <=> Tetrahydrofolate + L-Serine (R00945, EC 2.1.2.1). Catalysed by glycine hydroxymethyltransferase: Tagg_0406.
- Hydroxypyruvate <=> D-Glycerate. D-Glycerate + NAD+ <=> Hydroxypyruvate + NADH + H+ (R01388, EC 1.1.1.26). Catalysed by glyoxylate reductase: Tagg_0793.
- Glycine <=> Ammonia. Glycine + Tetrahydrofolate + NAD+ <=> 5,10-Methylenetetrahydrofolate + Ammonia + CO2 + NADH + H+ (R01221, EC 1.4.1.27). Catalysed by glycine cleavage system P protein (glycine dehydrogenase) subunit 1: Tagg_0408; glycine cleavage system P protein (glycine dehydrogenase) subunit 2: Tagg_0409; dihydrolipoyl dehydrogenase: Tagg_0410; glycine cleavage system T protein (aminomethyltransferase): Tagg_0407; glycine cleavage system H protein: Tagg_0405.
- FMN <=> FAD. ATP + FMN <=> Diphosphate + FAD (R00161, EC 2.7.7.2). Catalysed by FAD synthetase: Tagg_0501.
- 4-Hydroxy-3-polyprenylbenzoate <=> 2-Polyprenylphenol. 2-Polyprenylphenol + CO2 <=> 4-Hydroxy-3-polyprenylbenzoate (R04985, EC 4.1.1.98). Catalysed by flavin prenyltransferase: Tagg_1180.
- D-Fructose 6-phosphate <=> D-Mannose 6-phosphate. D-Mannose 6-phosphate <=> D-Fructose 6-phosphate (R00772, EC 5.3.1.8). Catalysed by glucose/mannose-6-phosphate isomerase: Tagg_0065.
- D-Mannose 6-phosphate <=> D-Mannose 1-phosphate (R01818, EC 5.4.2.8). Catalysed by phosphomannomutase / phosphoglucomutase: Tagg_0185, Tagg_0458.
- D-Mannose 1-phosphate <=> GDP-mannose. GTP + D-Mannose 1-phosphate <=> Diphosphate + GDP-mannose (R00885, EC 2.7.7.13). Catalysed by mannose-1-phosphate guanylyltransferase: Tagg_0457, Tagg_0909, Tagg_1199.
- Indoleglycerol phosphate <=> Indole. Indoleglycerol phosphate <=> Indole + D-Glyceraldehyde 3-phosphate (R02340, EC 4.2.1.20). Catalysed by tryptophan synthase beta chain: Tagg_0252.
- L-Methionine <=> S-Adenosyl-L-methionine. Orthophosphate + Diphosphate + S-Adenosyl-L-methionine <=> ATP + L-Methionine + H2O (R00177, EC 2.5.1.6). Catalysed by S-adenosylmethionine synthetase: Tagg_0194.
- ADP-glucose <=> Amylose. ADP-glucose + Amylose <=> ADP + Amylose (R02421, EC 2.4.1.21). Catalysed by starch synthase: Tagg_0641.
- Ammonia <=> L-Glutamine. ATP + L-Glutamate + Ammonia <=> ADP + Orthophosphate + L-Glutamine (R00253, EC 6.3.1.2). Catalysed by glutamine synthetase: Tagg_0520.
- Carbamoyl phosphate <=> L-Citrulline. Carbamoyl phosphate + L-Ornithine <=> Orthophosphate + L-Citrulline (R01398, EC 2.1.3.3). Catalysed by ornithine carbamoyltransferase: Tagg_0312.
- Indoleglycerol phosphate <=> L-Tryptophan. L-Serine + Indoleglycerol phosphate <=> L-Tryptophan + D-Glyceraldehyde 3-phosphate + H2O (R02722, EC 4.2.1.20). Catalysed by tryptophan synthase beta chain: Tagg_0252.
- 3-Methyl-2-oxobutanoic acid <=> 2-Dehydropantoate. 5,10-Methylenetetrahydrofolate + 3-Methyl-2-oxobutanoic acid + H2O <=> Tetrahydrofolate + 2-Dehydropantoate (R01226, EC 2.1.2.11). Catalysed by 3-methyl-2-oxobutanoate hydroxymethyltransferase: Tagg_0651.
- 2-Dehydropantoate <=> (R)-Pantoate. (R)-Pantoate + NADP+ <=> 2-Dehydropantoate + NADPH + H+ (R02472, EC 1.1.1.169). Catalysed by 2-dehydropantoate 2-reductase: Tagg_0650.
- L-Aspartate <=> beta-Alanine. L-Aspartate <=> beta-Alanine + CO2 (R00489, EC 4.1.1.11). Catalysed by tyrosine decarboxylase / aspartate 1-decarboxylase: Tagg_0191.
- O-Phospho-L-homoserine <=> L-Threonine. O-Phospho-L-homoserine + H2O <=> L-Threonine + Orthophosphate (R01466, EC 4.2.3.1). Catalysed by threonine synthase: Tagg_0014, Tagg_0552, Tagg_1273.
- Phenylpyruvate <=> L-Phenylalanine. L-Phenylalanine + 2-Oxoglutarate <=> Phenylpyruvate + L-Glutamate (R00694, EC 2.6.1.1). Catalysed by aspartate aminotransferase: Tagg_0668.
- O-Acetyl-L-serine + Hydrogen sulfide <=> L-Cysteine. O-Acetyl-L-serine + Hydrogen sulfide <=> L-Cysteine + Acetate (R00897, EC 2.5.1.47, 2.5.1.65). Catalysed by cysteine synthase: Tagg_0239; cysteine synthase / O-phosphoserine sulfhydrylase / cystathionine beta-synthase: Tagg_1314.
- Acetyl-CoA <=> Malonyl-CoA. ATP + Acetyl-CoA + HCO3- <=> ADP + Orthophosphate + Malonyl-CoA (R00742, EC 6.4.1.2). Catalysed by biotin carboxyl carrier protein: Tagg_0419.
- L-Aspartate <=> Oxaloacetate. L-Aspartate + 2-Oxoglutarate <=> Oxaloacetate + L-Glutamate (R00355, EC 2.6.1.1). Catalysed by aspartate aminotransferase: Tagg_0668.
- Glycerone phosphate <=> sn-Glycerol 1-phosphate. sn-Glycerol 1-phosphate + NAD+ <=> Glycerone phosphate + NADH + H+ (R05679, EC 1.1.1.261). Catalysed by glycerol-1-phosphate dehydrogenase [NAD(P)+]: Tagg_1251.
- sn-Glycerol 1-phosphate <=> 3-(O-Geranylgeranyl)-sn-glycerol 1-phosphate. Geranylgeranyl diphosphate + sn-Glycerol 1-phosphate <=> Diphosphate + 3-(O-Geranylgeranyl)-sn-glycerol 1-phosphate (R04158, EC 2.5.1.41). Catalysed by phosphoglycerol geranylgeranyltransferase: Tagg_0823.
- 3-(O-Geranylgeranyl)-sn-glycerol 1-phosphate <=> 2,3-Bis-(O-geranylgeranyl)-sn-glycerol 1-phosphate. Geranylgeranyl diphosphate + 3-(O-Geranylgeranyl)-sn-glycerol 1-phosphate <=> Diphosphate + 2,3-Bis-(O-geranylgeranyl)-sn-glycerol 1-phosphate (R04520, EC 2.5.1.42). Catalysed by geranylgeranylglycerol-phosphate geranylgeranyltransferase: Tagg_0063.
- 2,3-Bis-(O-geranylgeranyl)-sn-glycerol 1-phosphate <=> CDP-2,3-bis-(O-geranylgeranyl)-sn-glycerol. CTP + 2,3-Bis-(O-geranylgeranyl)-sn-glycerol 1-phosphate <=> Diphosphate + CDP-2,3-bis-(O-geranylgeranyl)-sn-glycerol (R08966, EC 2.7.7.67). Catalysed by CDP-2,3-bis-(O-geranylgeranyl)-sn-glycerol synthase: Tagg_1160.
- 2,3-Bis-(O-geranylgeranyl)-sn-glycerol 1-phosphate <=> 2,3-Bis-(O-phytanyl)-sn-glycerol 1-phosphate. 2,3-Bis-(O-phytanyl)-sn-glycerol 1-phosphate + 8 NAD+ <=> 2,3-Bis-(O-geranylgeranyl)-sn-glycerol 1-phosphate + 8 NADH + 8 H+ (R10325, EC 1.3.1.101). Catalysed by digeranylgeranylglycerophospholipid reductase: Tagg_0378.
- 2,3-Bis-(O-geranylgeranyl)-sn-glycerol 1-phosphate <=> 2,3-Bis-(O-phytanyl)-sn-glycerol 1-phosphate. 2,3-Bis-(O-phytanyl)-sn-glycerol 1-phosphate + 8 NADP+ <=> 2,3-Bis-(O-geranylgeranyl)-sn-glycerol 1-phosphate + 8 NADPH + 8 H+ (R10326, EC 1.3.1.101). Catalysed by digeranylgeranylglycerophospholipid reductase: Tagg_0378.
- 2,3-Bis-(O-geranylgeranyl)-sn-glycerol 1-phosphate <=> 2,3-Bis-(O-phytanyl)-sn-glycerol 1-phosphate. 2,3-Bis-(O-phytanyl)-sn-glycerol 1-phosphate + Acceptor <=> 2,3-Bis-(O-geranylgeranyl)-sn-glycerol 1-phosphate + Reduced acceptor (R10331, EC 1.3.7.11). Catalysed by digeranylgeranylglycerophospholipid reductase: Tagg_0378.
- Glycerone phosphate <=> sn-Glycerol 1-phosphate. sn-Glycerol 1-phosphate + NADP+ <=> Glycerone phosphate + NADPH + H+ (R05680, EC 1.1.1.261). Catalysed by glycerol-1-phosphate dehydrogenase [NAD(P)+]: Tagg_1251.
- Pyruvate <=> Phosphoenolpyruvate. ATP + Pyruvate + H2O <=> AMP + Phosphoenolpyruvate + Orthophosphate (R00199, EC 2.7.9.2). Catalysed by pyruvate, water dikinase: Tagg_0532.
- Pyruvate <=> Phosphoenolpyruvate. ATP + Pyruvate <=> ADP + Phosphoenolpyruvate (R00200, EC 2.7.1.40). Catalysed by pyruvate kinase: Tagg_1237.
- Pyruvate <=> Acetyl-CoA. Pyruvate + CoA + NAD+ <=> Acetyl-CoA + CO2 + NADH + H+ (R00209, EC 1.2.1.104). Catalysed by dihydrolipoyl dehydrogenase: Tagg_0410.
- Pyruvate <=> Acetyl-CoA. 2 Reduced ferredoxin + Acetyl-CoA + CO2 + 2 H+ <=> 2 Oxidized ferredoxin + Pyruvate + CoA (R01196, EC 1.2.7.1, 1.2.7.11). Catalysed by pyruvate ferredoxin oxidoreductase alpha subunit: Tagg_0387, Tagg_0827; pyruvate ferredoxin oxidoreductase beta subunit: Tagg_0386, Tagg_0826; pyruvate ferredoxin oxidoreductase delta subunit: Tagg_0388, Tagg_0828; pyruvate ferredoxin oxidoreductase gamma subunit: Tagg_0389, Tagg_0829; 2-oxoglutarate/2-oxoacid ferredoxin oxidoreductase subunit alpha: Tagg_0391, Tagg_1264; 2-oxoglutarate/2-oxoacid ferredoxin oxidoreductase subunit beta: Tagg_0392, Tagg_1265.
- Oxaloacetate <=> Phosphoenolpyruvate. GTP + Oxaloacetate <=> GDP + Phosphoenolpyruvate + CO2 (R00431, EC 4.1.1.32). Catalysed by phosphoenolpyruvate carboxykinase (GTP): Tagg_0003.
- Oxaloacetate <=> Phosphoenolpyruvate. ITP + Oxaloacetate <=> IDP + Phosphoenolpyruvate + CO2 (R00726, EC 4.1.1.32). Catalysed by phosphoenolpyruvate carboxykinase (GTP): Tagg_0003.
- 4-Coumarate <=> 4-Hydroxystyrene. 4-Coumarate <=> 4-Hydroxystyrene + CO2 (R02952, EC 4.1.1.102). Catalysed by flavin prenyltransferase: Tagg_1180.
- L-Tyrosine <=> 3-(4-Hydroxyphenyl)pyruvate. L-Tyrosine + 2-Oxoglutarate <=> 3-(4-Hydroxyphenyl)pyruvate + L-Glutamate (R00734, EC 2.6.1.1). Catalysed by aspartate aminotransferase: Tagg_0668.
- L-Tyrosine <=> Tyramine. L-Tyrosine <=> Tyramine + CO2 (R00736, EC 4.1.1.25). Catalysed by tyrosine decarboxylase / aspartate 1-decarboxylase: Tagg_0191.
- 2-Oxoglutarate <=> Succinyl-CoA. 2 Reduced ferredoxin + Succinyl-CoA + CO2 + 2 H+ <=> 2 Oxidized ferredoxin + 2-Oxoglutarate + CoA (R01197, EC 1.2.7.11, 1.2.7.3). Catalysed by 2-oxoglutarate/2-oxoacid ferredoxin oxidoreductase subunit alpha: Tagg_0391, Tagg_1264; 2-oxoglutarate/2-oxoacid ferredoxin oxidoreductase subunit beta: Tagg_0392, Tagg_1265; 2-oxoglutarate ferredoxin oxidoreductase subunit delta: Tagg_0390; 2-oxoglutarate ferredoxin oxidoreductase subunit gamma: Tagg_0393.
- 2-Oxoglutarate <=> Succinyl-CoA. 2-Oxoglutarate + CoA + NAD+ <=> Succinyl-CoA + CO2 + NADH + H+ (R08549, EC 1.2.1.105). Catalysed by dihydrolipoyl dehydrogenase: Tagg_0410.
- L-Glutamate <=> 2-Oxoglutarate. 2 L-Glutamate + NADP+ <=> L-Glutamine + 2-Oxoglutarate + NADPH + H+ (R00114, EC 1.4.1.13). Catalysed by glutamate synthase (NADPH) small chain: Tagg_0059.
- 3-Phospho-D-glycerate <=> 3-Phospho-D-glyceroyl phosphate. ATP + 3-Phospho-D-glycerate <=> ADP + 3-Phospho-D-glyceroyl phosphate (R01512, EC 2.7.2.3). Catalysed by phosphoglycerate kinase: Tagg_0302.
- 3-Phospho-D-glycerate <=> 3-Phosphonooxypyruvate. 3-Phospho-D-glycerate + NAD+ <=> 3-Phosphonooxypyruvate + NADH + H+ (R01513, EC 1.1.1.95). Catalysed by D-3-phosphoglycerate dehydrogenase / 2-oxoglutarate reductase: Tagg_1146.
- L-Serine <=> O-Phospho-L-serine. O-Phospho-L-serine + H2O <=> L-Serine + Orthophosphate (R00582, EC 3.1.3.3). Catalysed by phosphoserine phosphatase: Tagg_1093.
- O-Phospho-L-serine <=> 3-Phosphonooxypyruvate. O-Phospho-L-serine + 2-Oxoglutarate <=> 3-Phosphonooxypyruvate + L-Glutamate (R04173, EC 2.6.1.52). Catalysed by phosphoserine transaminase: Tagg_1145.
- L-Serine <=> L-Cysteine. L-Serine + Hydrogen sulfide <=> L-Cysteine + H2O (R00891, EC 4.2.1.22). Catalysed by cysteine synthase / O-phosphoserine sulfhydrylase / cystathionine beta-synthase: Tagg_1314.
- L-Serine <=> L-Cystathionine. L-Serine + L-Homocysteine <=> L-Cystathionine + H2O (R01290, EC 4.2.1.22). Catalysed by cysteine synthase / O-phosphoserine sulfhydrylase / cystathionine beta-synthase: Tagg_1314.
- 2-Phospho-D-glycerate <=> Phosphoenolpyruvate. 2-Phospho-D-glycerate <=> Phosphoenolpyruvate + H2O (R00658, EC 4.2.1.11). Catalysed by enolase 1/2/3: Tagg_0174.
- 2-Phospho-D-glycerate <=> 3-Phospho-D-glycerate (R01518, EC 5.4.2.12). Catalysed by 2,3-bisphosphoglycerate-independent phosphoglycerate mutase: Tagg_0654.
- Ammonia <=> Carbamoyl phosphate. ATP + Ammonia + HCO3- <=> ADP + Carbamoyl phosphate + H2O (R00150, EC 2.7.2.2). Catalysed by carbamate kinase: Tagg_0307.
- ADP <=> ATP. ATP + H2O <=> ADP + Orthophosphate (R00086, EC 3.6.1.15). Catalysed by nucleoside-triphosphatase: Tagg_0153.
- S-Adenosylmethioninamine + Putrescine <=> Spermidine. S-Adenosylmethioninamine + Putrescine <=> 5'-Methylthioadenosine + Spermidine (R01920, EC 2.5.1.16). Catalysed by spermidine synthase: spermidine synthase (Tagg_0403).
- D-Fructose 1,6-bisphosphate <=> Glycerone phosphate + D-Glyceraldehyde 3-phosphate (R01068, EC 4.1.2.13). Catalysed by fructose 1,6-bisphosphate aldolase/phosphatase: Tagg_1241; fructose-bisphosphate aldolase, class I: Tagg_0554.
- D-Glyceraldehyde 3-phosphate <=> Glycerone phosphate (R01015, EC 5.3.1.1). Catalysed by triosephosphate isomerase (TIM): Tagg_1240.
- D-Glyceraldehyde 3-phosphate <=> 3-Phospho-D-glyceroyl phosphate. D-Glyceraldehyde 3-phosphate + Orthophosphate + NAD+ <=> 3-Phospho-D-glyceroyl phosphate + NADH + H+ (R01061, EC 1.2.1.59). Catalysed by glyceraldehyde-3-phosphate dehydrogenase (NAD(P)+) (phosphorylating): Tagg_0301.
- D-Glyceraldehyde 3-phosphate <=> 3-Phospho-D-glyceroyl phosphate. D-Glyceraldehyde 3-phosphate + Orthophosphate + NADP+ <=> 3-Phospho-D-glyceroyl phosphate + NADPH + H+ (R01063, EC 1.2.1.59). Catalysed by glyceraldehyde-3-phosphate dehydrogenase (NAD(P)+) (phosphorylating): Tagg_0301.
- D-Ribose 5-phosphate <=> 5-Phospho-alpha-D-ribose 1-diphosphate. ATP + D-Ribose 5-phosphate <=> AMP + 5-Phospho-alpha-D-ribose 1-diphosphate (R01049, EC 2.7.6.1). Catalysed by ribose-phosphate pyrophosphokinase: Tagg_0139.
- D-Ribose 5-phosphate <=> D-Ribulose 5-phosphate (R01056, EC 5.3.1.6). Catalysed by ribose 5-phosphate isomerase A: Tagg_0673.
- D-Fructose 6-phosphate <=> D-Fructose 1,6-bisphosphate. D-Fructose 1,6-bisphosphate + H2O <=> D-Fructose 6-phosphate + Orthophosphate (R00762, EC 3.1.3.11). Catalysed by fructose 1,6-bisphosphate aldolase/phosphatase: Tagg_1241.
- L-2-Aminoadipate <=> 2-Oxoadipate. L-2-Aminoadipate + 2-Oxoglutarate <=> 2-Oxoadipate + L-Glutamate (R01939, EC 2.6.1.39). Catalysed by 2-aminoadipate transaminase: Tagg_0435, Tagg_0692.
- 2-Oxoadipate <=> Glutaryl-CoA. 2-Oxoadipate + CoA + NAD+ <=> Glutaryl-CoA + CO2 + NADH + H+ (R01933, EC 1.2.1.-). Catalysed by dihydrolipoyl dehydrogenase: Tagg_0410.
- Indole <=> L-Tryptophan. L-Serine + Indole <=> L-Tryptophan + H2O (R00674, EC 4.2.1.20). Catalysed by tryptophan synthase beta chain: Tagg_0252.
- S-Adenosyl-L-methionine <=> S-Adenosylmethioninamine. S-Adenosyl-L-methionine + H+ <=> S-Adenosylmethioninamine + CO2 (R00178, EC 4.1.1.50). Catalysed by S-adenosylmethionine decarboxylase: Tagg_0383.
- L-Arginine <=> Agmatine. L-Arginine <=> Agmatine + CO2 (R00566, EC 4.1.1.19). Catalysed by arginine decarboxylase: Tagg_0502.
- Agmatine <=> Putrescine. Agmatine + H2O <=> Putrescine + Urea (R01157, EC 3.5.3.11). Catalysed by agmatinase: Tagg_1172.
- Propanoyl-CoA <=> (S)-Methylmalonyl-CoA. ATP + Propanoyl-CoA + HCO3- <=> ADP + Orthophosphate + (S)-Methylmalonyl-CoA (R01859, EC 6.4.1.3). Catalysed by biotin carboxyl carrier protein: Tagg_0419.
- D-Glucose 1-phosphate <=> alpha-D-Glucose 6-phosphate (R00959, EC 5.4.2.2). Catalysed by phosphomannomutase / phosphoglucomutase: Tagg_0185, Tagg_0458.
- alpha-D-Glucose 6-phosphate <=> beta-D-Glucose 6-phosphate (R02739, EC 5.3.1.9). Catalysed by glucose/mannose-6-phosphate isomerase: Tagg_0065.
- alpha-D-Glucose 6-phosphate <=> beta-D-Fructose 6-phosphate (R02740, EC 5.3.1.9). Catalysed by glucose/mannose-6-phosphate isomerase: Tagg_0065.
- alpha-D-Glucose 6-phosphate <=> D-Fructose 6-phosphate (R13199, EC 5.3.1.9). Catalysed by glucose/mannose-6-phosphate isomerase: Tagg_0065.
- D-Glucose 1-phosphate <=> D-Glucose 6-phosphate (R08639, EC 5.4.2.2). Catalysed by phosphomannomutase / phosphoglucomutase: Tagg_0185, Tagg_0458.
- D-Glucose 6-phosphate <=> D-Glucose. ATP + D-Glucose <=> ADP + D-Glucose 6-phosphate (R00299, EC 2.7.1.2). Catalysed by glucokinase: Tagg_0486.
- D-Glucose 6-phosphate <=> D-Fructose 6-phosphate (R00771, EC 5.3.1.9). Catalysed by glucose/mannose-6-phosphate isomerase: Tagg_0065.
- D-Glucose 6-phosphate <=> 1D-myo-Inositol 3-phosphate (R07324, EC 5.5.1.4). Catalysed by myo-inositol-1-phosphate synthase: Tagg_0706.
- 1D-myo-Inositol 3-phosphate <=> myo-Inositol. 1D-myo-Inositol 3-phosphate + H2O <=> myo-Inositol + Orthophosphate (R01187, EC 3.1.3.25). Catalysed by myo-inositol-1(or 4)-monophosphatase: Tagg_1141.
- Starch <=> D-Glucose 1-phosphate. Starch + Orthophosphate <=> Amylose + D-Glucose 1-phosphate (R02111, EC 2.4.1.1). Catalysed by glycogen phosphorylase: Tagg_0299; 4-alpha-glucanotransferase: Tagg_0642.
- Starch <=> Maltose + Dextrin. Starch <=> Dextrin + Maltose (R02112, EC 3.2.1.1, 3.2.1.133). Catalysed by cyclomaltodextrinase / maltogenic alpha-amylase / neopullulanase: Tagg_0445, Tagg_0897; alpha-amylase: Tagg_0643.
- Maltodextrin <=> Maltose. Maltodextrin + H2O <=> Maltose (R11262, EC 3.2.1.1, 3.2.1.133). Catalysed by cyclomaltodextrinase / maltogenic alpha-amylase / neopullulanase: Tagg_0445, Tagg_0897; alpha-amylase: Tagg_0643.
- Succinate <=> Succinyl-CoA. ATP + Succinate + CoA <=> ADP + Orthophosphate + Succinyl-CoA (R00405, EC 6.2.1.5). Catalysed by succinyl-CoA synthetase alpha subunit: Tagg_1019; succinyl-CoA synthetase beta subunit: Tagg_1018.
- AMP <=> ADP. ATP + AMP <=> 2 ADP (R00127, EC 2.7.4.3). Catalysed by adenylate kinase: Tagg_0707; adenylate kinase: Tagg_0008.
- L-Asparagine <=> L-Aspartate. L-Asparagine + H2O <=> L-Aspartate + Ammonia (R00485, EC 3.5.1.1). Catalysed by L-asparaginase / beta-aspartyl-peptidase: Tagg_0484.
- Ethanol <=> Acetaldehyde. Ethanol + NAD+ <=> Acetaldehyde + NADH + H+ (R00754, EC 1.1.1.1). Catalysed by alcohol dehydrogenase, propanol-preferring: Tagg_0918.
- beta-D-Glucose <=> beta-D-Glucose 6-phosphate. ATP + beta-D-Glucose <=> ADP + beta-D-Glucose 6-phosphate (R01600, EC 2.7.1.2). Catalysed by glucokinase: Tagg_0486.
- alpha-D-Glucose <=> alpha-D-Glucose 6-phosphate. ATP + alpha-D-Glucose <=> ADP + alpha-D-Glucose 6-phosphate (R01786, EC 2.7.1.2). Catalysed by glucokinase: Tagg_0486.
- Enzyme N6-(dihydrolipoyl)lysine + NAD+ <=> Enzyme N6-(lipoyl)lysine + NADH + H+ (R07618, EC 1.8.1.4). Catalysed by dihydrolipoyl dehydrogenase: Tagg_0410.

[Modules complete in this genome]
- C10-C20 isoprenoid biosynthesis, bacteria (M00364)
- C10-C20 isoprenoid biosynthesis, archaea (M00365)
- C5 isoprenoid biosynthesis, mevalonate pathway, archaea (M00849)
- dTDP-L-Rha biosynthesis, Glc-1P => dTDP-L-Rha (M00793)

[Related pathways]
- Glycolysis / Gluconeogenesis; Citrate cycle (TCA cycle); Pentose phosphate pathway; Arginine biosynthesis; Purine metabolism; Alanine, aspartate and glutamate metabolism; Glycine, serine and threonine metabolism; Cysteine and methionine metabolism; Valine, leucine and isoleucine degradation; Lysine biosynthesis; Tryptophan metabolism; Phenylalanine, tyrosine and tryptophan biosynthesis; Cyanoamino acid metabolism; Starch and sucrose metabolism; Streptomycin biosynthesis; Polyketide sugar unit biosynthesis; Acarbose and validamycin biosynthesis; Glycerophospholipid metabolism; Glyoxylate and dicarboxylate metabolism; Butanoate metabolism; Riboflavin metabolism; Pantothenate and CoA biosynthesis; Terpenoid backbone biosynthesis
